metaCycRxns (SysBioChalmers/RAVEN): chorismate biosynthesis from 3-dehydroquinate
Organism: an organism or community that the file does not name
5 reactions.

1. 3-Dehydroquinate hydro-lyase (3-DEHYDROQUINATE-DEHYDRATASE-RXN), EC 4.2.1.10
   5-Dehydroquinate <=> 3-Dehydroshikimate + H2O

2. Shikimate:NADP+ 5-oxidoreductase (SHIKIMATE-5-DEHYDROGENASE-RXN), EC 1.1.1.25
   3-Dehydroshikimate + NADPH + H+ => NADP + Shikimate

3. ATP:shikimate 3-phosphotransferase (SHIKIMATE-KINASE-RXN), EC 2.7.1.71
   ATP + Shikimate => ADP + H+ + 3-phosphoshikimate

4. Phosphoenolpyruvate:3-phosphoshikimate (2.5.1.19-RXN), EC 2.5.1.19
   Phosphoenolpyruvate + 3-phosphoshikimate <=> 5-O--1-Carboxyvinyl-3-phosphoshikimate + Phosphate

5. 5-O-(1-Carboxyvinyl)-3-phosphoshikimate phosphate-lyase (CHORISMATE-SYNTHASE-RXN), EC 4.2.3.5
   5-O--1-Carboxyvinyl-3-phosphoshikimate => Chorismate + Phosphate